A KEGG organism pathway
Organism: Bifidobacterium breve 689b (Prokaryotes > Bacteria > Actinomycetota > Bifidobacterium)
Derived from the reference map by orthology, which does not show that the pathway is active here.

Genes:
- B689b_0234: Single-strand DNA binding protein [K03111]
- B689b_1496: Single-strand DNA binding protein [K03111]
- B689b_0003: DNA replication and repair protein recF [K03629]
- B689b_0669: DNA repair protein recO [K03584]
- B689b_0131: Recombination protein recR [K06187]
- B689b_1206: RecA protein [K03553]
- B689b_0777: DNA polymerase I [K02335; EC 2.7.7.7]
- B689b_1029: Holliday junction DNA helicase ruvA [K03550]
- B689b_1030: Holliday junction DNA helicase ruvB [K03551; EC 5.6.2.4]
- B689b_1028: Crossover junction endodeoxyribonuclease ruvC [K01159; EC 3.1.21.10]
- B689b_0035: Hypothetical protein with divergent AAA region, also similar to ATP-dependent DNA helicases [K03655; EC 5.6.2.4]
- B689b_0182: DNA-binding protein [K03655; EC 5.6.2.4]
- B689b_0884: putative DNA-binding protein, also contains divergent AAA domain [K03655; EC 5.6.2.4]
- B689b_1735: ATP-dependent DNA helicase recG [K03655; EC 5.6.2.4]
- B689b_1327: DNA polymerase III alpha subunit [K02337; EC 2.7.7.7]
- B689b_0002: DNA polymerase III, beta chain [K02338; EC 2.7.7.7]
- B689b_0130: DNA polymerase III subunit gamma/tau [K02343; EC 2.7.7.7]
- B689b_1141: DNA polymerase III, delta subunit [K02340; EC 2.7.7.7]
- B689b_0159: DNA polymerase III, delta' subunit [K02341; EC 2.7.7.7]
- B689b_0645: DNA polymerase III alpha subunit [K02342; EC 2.7.7.7]
- B689b_1417: Primosomal protein N' [K04066; EC 5.6.2.4]

Name of this pathway: Homologous recombination - Bifidobacterium breve 689b
KEGG pathway bbrv03440
Class: Genetic Information Processing > Replication and repair

Homologous recombination (HR) is essential for the accurate repair of DNA double-strand breaks (DSBs), potentially lethal lesions. HR takes place in the late S-G2 phase of the cell cycle and involves the generation of a single-stranded region of DNA, followed by strand invasion, formation of a Holliday junction, DNA synthesis using the intact strand as a template, branch migration and resolution. It is investigated that RecA/Rad51 family proteins play a central role. The breast cancer susceptibility protein Brca2 and the RecQ helicase BLM (Bloom syndrome mutated) are tumor suppressors that maintain genome integrity, at least in part, through HR.
